One subsystem of Gut microbiome atlas model msp_0134, a genome-scale metabolic model of Megamonas funiformis == rupellensis (metagenomic species pangenome msp_0134): 20 reactions.
The model file names no subsystems; reactions are grouped by the subsystem or pathway that their identifiers have in BiGG, VMH, KEGG or MetaCyc, so a group may be only a fragment of its pathway.

1. UTP:alpha-D-glucose-1-phosphate uridylyltransferase, EC 2.7.7.9
   UTP + Glucose-1-phosphate <-> PPi + UDP-glucose  (cytosol)

2. UDPglucose:NAD+ oxidoreductase, EC 1.1.1.22
   H2O + 2 NAD + UDP-glucose -> 2 NADH + 3 H+ + UDPglucuronate  (cytosol)

3. D-xylose:NADP+ 1-oxidoreductase, EC 1.1.1.179
   NADP + Xylose <-> NADPH + H+ + D-Xylonolactone  (cytosol)

4. ATP:D-ribulose 5-phosphotransferase, EC 2.7.1.16, 2.7.1.47
   ATP + D-Ribulose -> ADP + D-Ribulose5-phosphate  (cytosol)

5. D-Altronate hydro-lyase, EC 4.2.1.7
   D-Altronate -> H2O + 2-keto-3-deoxygluconate  (cytosol)

6. ATP:D-xylulose 5-phosphotransferase, EC 2.7.1.17
   ATP + D-Lyxulose -> ADP + D-Xylulose5-phosphate  (cytosol)

7. L-ribulose-5-phosphate 4-epimerase, EC 5.1.3.4
   L-ribulose-5-phosphate <-> D-Xylulose5-phosphate  (cytosol)

8. L-Arabitol:NAD+ 1-oxidoreductase, EC 1.1.1.21
   NADH + H+ + L-Arabinose -> NAD + L-Lyxitol  (cytosol)

9. L-Arabitol:NADP+ 1-oxidoreductase, EC 1.1.1.21
   NADPH + H+ + L-Arabinose -> NADP + L-Lyxitol  (cytosol)

10. L-Arabinose ketol-isomerase, EC 5.3.1.4
   L-Arabinose <-> L-Ribulose  (cytosol)

11. ATP:L-ribulose 5-phosphotransferase, EC 2.7.1.16
   ATP + L-Ribulose -> ADP + L-ribulose-5-phosphate  (cytosol)

12. D-Lyxose ketol-isomerase, EC 5.3.1.15
   D-Lyxulose <-> D-Lyxose  (cytosol)

13. ATP:L-rhamnulose 1-phosphotransferase, EC 2.7.1.5
   ATP + L-Lyxulose <-> ADP + L-Xylulose 1-phosphate  (cytosol)

14. L-Xylulose 1-phosphate lactaldehyde-lyase, EC 4.1.2.19
   L-Xylulose 1-phosphate -> Glycerone-phosphate + Glycolaldehyde  (cytosol)

15. Xylitol:NADP+ 4-oxidoreductase (L-xylulose-forming), EC 1.1.1.10
   NADPH + H+ + L-Lyxulose -> NADP + Xylitol  (cytosol)

16. D-Mannonate:NAD+ 5-oxidoreductase, EC 1.1.1.57
   NAD + D-Mannonate <-> NADH + H+ + D-Fructuronate  (cytosol)

17. D-Altronate:NAD+ 3-oxidoreductase, EC 1.1.1.58
   NAD + D-Altronate <-> NADH + H+ + D-Tagaturonate  (cytosol)

18. 5-Dehydro-4-deoxy-D-glucuronate ketol-isomerase, EC 5.3.1.17
   5-Dehydro-4-deoxy-D-glucuronate <-> 2,5-Diketo-3-deoxy-D-gluconate  (cytosol)

19. 2-Dehydro-3-deoxy-D-gluconate:NAD+ 5-oxidoreductase, EC 1.1.1.125, 1.1.1.127
   NADH + H+ + 2,5-Diketo-3-deoxy-D-gluconate -> NAD + 2-keto-3-deoxygluconate  (cytosol)

20. D-mannonate hydro-lyase, EC 4.2.1.8
   D-Mannonate -> H2O + 2-keto-3-deoxygluconate  (cytosol)

Subsystem: Pentose and glucuronate interconversions